One subsystem of AGORA 1.03 Citrobacter sp. 30_2, a genome-scale metabolic model of Citrobacter sp. 30_2: 3 reactions and 6 genes.

reaction | equation | compartment | EC | gene rule | PMID
Superoxide Dismutase | 2 proton + 2 superoxide => Hydrogen peroxide + O2 | cytosol | 1.15.1.1 | 469595.3.peg.2049 or 469595.3.peg.2058 or 469595.3.peg.4538 | -
hydrogen peroxide reductase (thioredoxin) | Hydrogen peroxide + Reduced thioredoxin => 2 Water + Oxidized thioredoxin | cytosol | 1.11.1.15, 1.11.1.16 | 469595.3.peg.4616 | -
Hydrogen-Peroxide:Hydrogen-Peroxide Oxidoreductase Ec:1.11.1.6 | 2 Hydrogen peroxide => 2 Water + O2 | cytosol | - | 469595.3.peg.1924 or 469595.3.peg.4578 | -

Genes: 469595.3.peg.2049, 469595.3.peg.2058, 469595.3.peg.4538, 469595.3.peg.4616, 469595.3.peg.1924, 469595.3.peg.4578

Subsystem: ROS detoxification